Spirodela_polyrhiza_SEED_model (dengxiao01/model_contorl): Terpenoid backbone biosynthesis
Organism: Spirodela polyrhiza
24 reactions and 15 genes.
The model file names no subsystems; reactions are grouped by the subsystem or pathway that their identifiers have in BiGG, VMH, KEGG or MetaCyc, so a group may be only a fragment of its pathway.

1. Isopentenyl-diphosphate delta3-delta2-isomerase, EC 5.3.3.2
   Isopentenyldiphosphate <-> DMAPP  (mitochondria_0)
   Genes: Spipo9G0066500

2. Dimethylallyl-diphosphate:isopentenyl-diphosphate, EC 2.5.1.1
   Isopentenyldiphosphate + DMAPP -> PPi + H+ + Geranyldiphosphate  (mitochondria_0)
   Genes: Spipo5G0021100 or Spipo25G0002000

3. trans trans Farnesyl diphosphate isopentenyl diphosphate farnesyltranstransferase m0, EC 2.5.1.29
   Isopentenyldiphosphate + Farnesyldiphosphate -> PPi + H+ + Geranylgeranyl diphosphate  (mitochondria_0)
   Genes: Spipo18G0029700 or Spipo25G0002000

4. trans trans Farnesyl diphosphate isopentenyl diphosphate farnesyltranstransferase r0, EC 2.5.1.29
   Isopentenyldiphosphate + Farnesyldiphosphate -> PPi + H+ + Geranylgeranyl diphosphate  (endoplasmic_Reticulum_0)
   Genes: Spipo18G0029700 or Spipo25G0002000

5. Mevalonate NADP plus oxidoreductase CoA acylating, EC 1.1.1.34
   2 NADPH + 2 H+ + HMG-CoA -> 2 NADP + CoA + Mevalonic acid  (cytosol_0)
   Genes: Spipo28G0007700

6. ATP:(R)-mevalonate 5-phosphotransferase, EC 2.7.1.36
   ATP + Mevalonic acid -> ADP + H+ + 5-phosphomevalonate  (cytosol_0)
   Genes: Spipo22G0007400 or Spipo18G0026000

7. ATP:(R)-5-phosphomevalonate phosphotransferase, EC 2.7.4.2
   ATP + H+ + 5-phosphomevalonate <-> ADP + 5-diphosphomevalonate  (cytosol_0)
   Genes: Spipo5G0068100

8. ATP R 5 diphosphomevalonate carboxy lyase adding ATP isopentenyl diphosphate forming, EC 4.1.1.33
   ATP + 5-diphosphomevalonate -> ADP + Phosphate + CO2 + Isopentenyldiphosphate  (cytosol_0)
   Genes: Spipo12G0061900

9. Isopentenyl-diphosphate delta3-delta2-isomerase, EC 5.3.3.2
   Isopentenyldiphosphate <-> DMAPP  (cytosol_0)
   Genes: Spipo9G0066500

10. Dimethylallyl-diphosphate:isopentenyl-diphosphate, EC 2.5.1.1
   Isopentenyldiphosphate + DMAPP -> PPi + H+ + Geranyldiphosphate  (cytosol_0)
   Genes: Spipo5G0021100 or Spipo25G0002000

11. Geranyl-diphosphate:isopentenyl-diphosphate geranyltrans-transferase, EC 2.5.1.10
   Isopentenyldiphosphate + Geranyldiphosphate -> PPi + H+ + Farnesyldiphosphate  (cytosol_0)
   Genes: Spipo5G0021100

12. Mevalonate NADP plus oxidoreductase CoA acylating r0, EC 1.1.1.34
   2 NADPH + 2 H+ + HMG-CoA -> 2 NADP + CoA + Mevalonic acid  (endoplasmic_Reticulum_0)
   Genes: Spipo28G0007700

13. ATP:(R)-5-phosphomevalonate phosphotransferase, EC 2.7.4.2
   ATP + H+ + 5-phosphomevalonate <-> ADP + 5-diphosphomevalonate  (peroxisome_0)
   Genes: Spipo5G0068100

14. ATP R 5 diphosphomevalonate carboxy lyase adding ATP isopentenyl diphosphate forming x0, EC 4.1.1.33
   ATP + 5-diphosphomevalonate -> ADP + Phosphate + CO2 + Isopentenyldiphosphate  (peroxisome_0)
   Genes: Spipo12G0061900

15. CTP: 2-C-Methyl-D-erythritol 4-phosphate cytidylyltransferase, EC 2.7.7.60
   CTP + 2-C-methyl-D-erythritol4-phosphate <-> PPi + 4--cytidine5-diphospho-2-C-methyl-D-erythritol  (stroma_0)
   Genes: Spipo7G0054100

16. ATP 4 Cytidine 5 diphospho 2 C methyl D erythritol 2 phosphotransferase d0, EC 2.7.1.148
   ATP + 4--cytidine5-diphospho-2-C-methyl-D-erythritol -> ADP + H+ + 2-phospho-4--cytidine5-diphospho-2-C-methyl-D-erythritol  (stroma_0)
   Genes: Spipo6G0012200

17. 2 Phospho 4 cytidine 5 diphospho 2 C methyl D erythritol CMP lyase cyclizing d0, EC 4.6.1.12
   2-phospho-4--cytidine5-diphospho-2-C-methyl-D-erythritol -> CMP + 2-C-methyl-D-erythritol2-4-cyclodiphosphate  (stroma_0)
   Genes: Spipo11G0017400

18. 1-Deoxy-D-xylulose-5-phosphate isomeroreductase, EC 1.1.1.267
   NADP + 2-C-methyl-D-erythritol4-phosphate <-> NADPH + H+ + 1-deoxy-D-xylulose5-phosphate  (stroma_0)
   Genes: Spipo0G0070700

19. isopentenyl-diphosphate:NAD(P)+ oxidoreductase, EC 1.17.1.2
   NADPH + H+ + 1-Hydroxy-2-methyl-2-butenyl 4-diphosphate -> H2O + NADP + Isopentenyldiphosphate  (stroma_0)
   Genes: Spipo2G0114700 or Spipo3G0111700

20. Isopentenyl-diphosphate delta3-delta2-isomerase, EC 5.3.3.2
   Isopentenyldiphosphate <-> DMAPP  (stroma_0)
   Genes: Spipo9G0066500

21. trans trans Farnesyl diphosphate isopentenyl diphosphate farnesyltranstransferase d0, EC 2.5.1.29
   Isopentenyldiphosphate + Farnesyldiphosphate -> PPi + H+ + Geranylgeranyl diphosphate  (stroma_0)
   Genes: Spipo18G0029700 or Spipo25G0002000

22. dimethyallyl diphosphate:NADP+ oxidoreductase, EC 1.17.1.2
   NADPH + H+ + 1-Hydroxy-2-methyl-2-butenyl 4-diphosphate -> H2O + NADP + DMAPP  (stroma_0)
   Genes: Spipo2G0114700 or Spipo3G0111700

23. 1-hydroxy-2-methyl-2-(E)-butenyl 4-diphosphate reductase (dmpp), EC 1.17.1.2
   NADH + H+ + 1-Hydroxy-2-methyl-2-butenyl 4-diphosphate -> H2O + NAD + DMAPP  (stroma_0)
   Genes: Spipo2G0114700 or Spipo3G0111700

24. isopentenyl diphosphate NAD plus oxidoreductase d0, EC 1.17.1.2
   NADH + H+ + 1-Hydroxy-2-methyl-2-butenyl 4-diphosphate -> H2O + NAD + Isopentenyldiphosphate  (stroma_0)
   Genes: Spipo2G0114700 or Spipo3G0111700

Genes: Spipo12G0061900, Spipo9G0066500, Spipo5G0021100, Spipo25G0002000, Spipo18G0029700, Spipo28G0007700, Spipo22G0007400, Spipo18G0026000, Spipo5G0068100, Spipo7G0054100, Spipo6G0012200, Spipo11G0017400, Spipo0G0070700, Spipo2G0114700, Spipo3G0111700